Organism: Homo sapiens
Category: Metabolite Pathway / Metabolic

Steps
1. NADH + Dihydroxyacetone phosphate + Hydrogen Ion => NAD + Glycerol 3-phosphate; catalysed by Glycerol-3-phosphate dehydrogenase [NAD(+)], cytoplasmic (GPD1)
2. Tetracosanoyl-CoA + Glycerol 3-phosphate => Coenzyme A + LPA(24:0/0:0); catalysed by Glycerol-3-phosphate acyltransferase 1, mitochondrial (GPAM)
3. LPA(24:0/0:0) + Eicosatetraenoyl-CoA => Coenzyme A + PA(24:0/20:4(8Z,11Z,14Z,17Z)); catalysed by 1-acyl-sn-glycerol-3-phosphate acyltransferase alpha (AGPAT1)
4. Water + PA(24:0/20:4(8Z,11Z,14Z,17Z)) => DG(24:0/20:4(8Z,11Z,14Z,17Z)/0:0) + Phosphate; catalysed by Phosphatidate phosphatase LPIN1 (LPIN1)
5. DG(24:0/20:4(8Z,11Z,14Z,17Z)/0:0) + Dihomo-gamma-Linolenoyl-CoA => Coenzyme A + TG(24:0/20:4(8Z,11Z,14Z,17Z)/20:3(8Z,11Z,14Z)); catalysed by Diacylglycerol O-acyltransferase 1 (DGAT1)

Linked pathways
Glycolysis via Dihydroxyacetone phosphate

Proteins
Glycerol-3-phosphate acyltransferase 1, mitochondrial (GPAM, Q9HCL2); Glycerol-3-phosphate dehydrogenase [NAD(+)], cytoplasmic (GPD1, P21695); 1-acyl-sn-glycerol-3-phosphate acyltransferase alpha (AGPAT1, Q99943); Diacylglycerol O-acyltransferase 1 (DGAT1, O75907); Phosphatidate phosphatase LPIN1 (LPIN1, Q14693)

Metabolites
Coenzyme A; DG(24:0/20:4(8Z,11Z,14Z,17Z)/0:0); Dihomo-gamma-Linolenoyl-CoA; Dihydroxyacetone phosphate; Eicosatetraenoyl-CoA; Glycerol 3-phosphate; Hydrogen Ion; LPA(24:0/0:0); NAD; NADH; PA(24:0/20:4(8Z,11Z,14Z,17Z)); Phosphate; TG(24:0/20:4(8Z,11Z,14Z,17Z)/20:3(8Z,11Z,14Z)); Tetracosanoyl-CoA; Water

Description
A triglyceride (TG, triacylglycerol, TAG, or triacylglyceride) is an ester derived from glycerol and three fatty acids. Triglycerides are the main constituents of body fat in humans and other animals, as well as vegetable fat. They are also present in the blood to enable the bidirectional transference of adipose fat and blood glucose from the liver, and are a major component of human skin oils. (Wikipedia) De novo biosynthesis of triglycerides is also known as the phosphatidic acid pathway, and it is mainly associated with the liver and adipose tissue. All membrane-localized enzymes are coloured dark green in the image. First, dihydroxyacetone phosphate (or glycerone phosphate) from glycolysis is used by the cytosolic enzyme glycerol-3-phosphate dehydrogenase [NAD(+)] to synthesize sn-glycerol 3-phosphate. Second, the mitochondrial outer membrane enzyme glycerol-3-phosphate acyltransferase esterifies an acyl-group to the sn-1 position of sn-glycerol 3-phosphate to form 1-acyl-sn-glycerol 3-phosphate (lysophosphatidic acid or LPA). The next three steps are localized to the endoplasmic reticulum membrane. The enzyme 1-acyl-sn-glycerol-3-phosphate acyltransferase converts LPA into phosphatidic acid (1,2-diacyl-sn-glycerol 3-phosphate) by esterifying an acyl-group to the sn-2 position of the glycerol backbone. Next, magnesium-dependent phosphatidate phosphatase catalyzes the conversion of phosphatidic acid into diacylglycerol. Last, the enzyme diacylglycerol O-acyltransferase synthesizes triacylglycerol from diacylglycerol and a fatty acyl-CoA.

References
PMID 18238778, PMID 21873652, PMID 16214399, PMID 8944226, PMID 24549054, PMID 7772607, PMID 14702039, PMID 17974005

Pathway: De Novo Triacylglycerol Biosynthesis TG(24:0/20:4(8Z,11Z,14Z,17Z)/20:3(8Z,11Z,14Z)) (SMP0037046, PW037948)